# De Novo Triacylglycerol Biosynthesis TG(i-21:0/i-15:0/i-22:0) (SMP0041344, PW042248)

Organism: Homo sapiens
Category: Metabolite Pathway / Metabolic

## Summary
A triglyceride (TG, triacylglycerol, TAG, or triacylglyceride) is an ester derived from glycerol and three fatty acids. Triglycerides are the main constituents of body fat in humans and other animals, as well as vegetable fat. They are also present in the blood to enable the bidirectional transference of adipose fat and blood glucose from the liver, and are a major component of human skin oils. (Wikipedia) De novo biosynthesis of triglycerides is also known as the phosphatidic acid pathway, and it is mainly associated with the liver and adipose tissue. All membrane-localized enzymes are coloured dark green in the image. First, dihydroxyacetone phosphate (or glycerone phosphate) from glycolysis is used by the cytosolic enzyme glycerol-3-phosphate dehydrogenase [NAD(+)] to synthesize sn-glycerol 3-phosphate. Second, the mitochondrial outer membrane enzyme glycerol-3-phosphate acyltransferase esterifies an acyl-group to the sn-1 position of sn-glycerol 3-phosphate to form 1-acyl-sn-glycerol 3-phosphate (lysophosphatidic acid or LPA). The next three steps are localized to the endoplasmic reticulum membrane. The enzyme 1-acyl-sn-glycerol-3-phosphate acyltransferase converts LPA into phosphatidic acid (1,2-diacyl-sn-glycerol 3-phosphate) by esterifying an acyl-group to the sn-2 position of the glycerol backbone. Next, magnesium-dependent phosphatidate phosphatase catalyzes the conversion of phosphatidic acid into diacylglycerol. Last, the enzyme diacylglycerol O-acyltransferase synthesizes triacylglycerol from diacylglycerol and a fatty acyl-CoA.

## Reactions and transport
1. NADH + Dihydroxyacetone phosphate + Hydrogen Ion => NAD + Glycerol 3-phosphate; catalyst: Glycerol-3-phosphate dehydrogenase [NAD(+)], cytoplasmic (GPD1)
2. Isoheneicosanoyl-CoA + Glycerol 3-phosphate => Coenzyme A + LPA(i-21:0/0:0); catalyst: Glycerol-3-phosphate acyltransferase 1, mitochondrial (GPAM)
3. Isopentadecanoyl-CoA + LPA(i-21:0/0:0) => Coenzyme A + PA(i-21:0/i-15:0); catalyst: 1-acyl-sn-glycerol-3-phosphate acyltransferase alpha (AGPAT1)
4. PA(i-21:0/i-15:0) + Water => DG(i-21:0/i-15:0/0:0) + Phosphate; catalyst: Phosphatidate phosphatase LPIN1 (LPIN1)
5. Isodocosanoyl-CoA + DG(i-21:0/i-15:0/0:0) => Coenzyme A + TG(i-21:0/i-15:0/i-22:0); catalyst: Diacylglycerol O-acyltransferase 1 (DGAT1)

## Linked pathways
Glycolysis via Dihydroxyacetone phosphate

## Proteins
Glycerol-3-phosphate acyltransferase 1, mitochondrial (GPAM, Q9HCL2); Glycerol-3-phosphate dehydrogenase [NAD(+)], cytoplasmic (GPD1, P21695); 1-acyl-sn-glycerol-3-phosphate acyltransferase alpha (AGPAT1, Q99943); Diacylglycerol O-acyltransferase 1 (DGAT1, O75907); Phosphatidate phosphatase LPIN1 (LPIN1, Q14693)

## Metabolites
Coenzyme A; DG(i-21:0/i-15:0/0:0); Dihydroxyacetone phosphate; Glycerol 3-phosphate; Hydrogen Ion; Isodocosanoyl-CoA; Isoheneicosanoyl-CoA; Isopentadecanoyl-CoA; LPA(i-21:0/0:0); NAD; NADH; PA(i-21:0/i-15:0); Phosphate; TG(i-21:0/i-15:0/i-22:0); Water

## References
PMID 18238778, PMID 21873652, PMID 16214399, PMID 8944226, PMID 24549054, PMID 7772607, PMID 14702039, PMID 17974005